AGORA2 Citrobacter freundii GTC 09629: Vitamin B2 metabolism
Organism: Citrobacter freundii GTC 09629
16 reactions and 18 genes.

1. 3,4-Dihydroxy-2-butanone-4-phosphate synthase (DB4PS), EC 4.1.99.12
   D-ribulose 5-phosphate(2-) -> 3,4-dihydroxy-2-butanone 4-phosphate + Formate + H+  (cytosol)
   Genes: 1297584.3.1696_6.peg

2. riboflavin synthase (RBFSa), EC 2.5.1.9
   4-(1-D-Ribitylamino)-5-aminouracil + 3,4-dihydroxy-2-butanone 4-phosphate -> 6,7-Dimethyl-8-(1-D-ribityl)lumazine + 2 H2O + phosphate  (cytosol)
   Genes: 1297584.3.872_8.peg

3. riboflavin synthase (RBFSb), EC 2.5.1.9
   2 6,7-Dimethyl-8-(1-D-ribityl)lumazine -> 4-(1-D-Ribitylamino)-5-aminouracil + Riboflavin  (cytosol)
   Genes: 1297584.3.2752_10.peg

4. CTP:riboflavin 5-phosphotransferase (RBF5PT)
   CTP + Riboflavin <-> CDP + FMN + H+  (cytosol)
   Genes: WP_003024885.1

5. Acid Phosphatase (FMN) (ACP1_FMN_), EC 3.1.3.2
   FMN + H2O -> phosphate + Riboflavin  (cytosol)
   Genes: yidA or WP_003035275.1

6. Riboflavin Kinase (RBFK), EC 2.7.1.26
   ATP + Riboflavin -> ADP + FMN + H+  (cytosol)
   Genes: 1297584.3.246_17_19.peg

7. FMN Adenylyltransferase (FMNAT), EC 2.7.7.2
   ATP + FMN + H+ -> FAD + Diphosphate  (cytosol)
   Genes: 1297584.3.246_17_19.peg

8. FMN reductase (FMNRx), EC 1.5.1.29
   FMN + H+ + NADH -> Reduced FMN + NAD+  (cytosol)
   Genes: H922_RS02925

9. diaminohydroxyphosphoribosylaminopryrimidine deaminase (25drapp) (DHPPDA2), EC 3.5.4.26
   2,5-Diamino-6-(ribosylamino)-4-(3H)-pyrimidinone 5-phosphate + H2O + H+ -> 5-Amino-6-(5-phosphoribosylamino)uracil + Ammonium  (cytosol)
   Genes: 1297584.3.871_2_5.peg

10. 5-amino-6-(5-phosphoribosylamino)uracil reductase (APRAUR), EC 1.1.1.193
   5-Amino-6-(5-phosphoribosylamino)uracil + H+ + NADPH -> 5-Amino-6-(5-phosphoribitylamino)uracil + NADP+  (cytosol)
   Genes: 1297584.3.871_2_5.peg

11. pyrimidine phosphatase (PMDPHT), EC 3.1.3.-
   5-Amino-6-(5-phosphoribitylamino)uracil + H2O -> 4-(1-D-Ribitylamino)-5-aminouracil + phosphate  (cytosol)
   Genes: otsB

12. Ferroxidase (FERO), EC 1.16.3.1
   4 Fe2+ + 4 H+ + O2 -> 4 Fe3+ + 2 H2O  (cytosol)
   Genes: H922_RS03460

13. GTP cyclohydrolase II (GTPCII), EC 3.5.4.25
   GTP + 3 H2O -> 2,5-Diamino-6-hydroxy-4-(5-phosphoribosylamino)-pyrimidine + Formate + 2 H+ + Diphosphate  (cytosol)
   Genes: 1297584.3.618.peg

14. diaminohydroxyphosphoribosylaminopyrimidine deaminase (DHPPDA), EC 3.5.4.26
   2,5-Diamino-6-hydroxy-4-(5-phosphoribosylamino)-pyrimidine + H2O + H+ -> 5-Amino-6-(5-phosphoribosylamino)uracil + Ammonium  (cytosol)
   Genes: H922_RS19410 and H922_RS19410

15. GTP diphosphokinase (GTPDPK), EC 2.7.6.5
   ATP + GTP -> AMP + Guanosine 3-diphosphate 5-triphosphate + H+  (cytosol)
   Genes: H922_RS04590 or H922_RS16220

16. 5-Nucleotidase (dTMP) (NTD5_a), EC 3.1.3.35, 3.1.3.5, 3.1.3.89
   H2O + NMN -> phosphate + N-Ribosylnicotinamide  (cytosol)
   Genes: (H922_RS10770 or H922_RS18990) or H922_RS06370

Genes: yidA, WP_003035275.1, 1297584.3.871_2_5.peg, 1297584.3.1696_6.peg, H922_RS19410, H922_RS03460, 1297584.3.246_17_19.peg, H922_RS02925, 1297584.3.618.peg, H922_RS04590, H922_RS16220, H922_RS10770, H922_RS18990, H922_RS06370, otsB, WP_003024885.1, 1297584.3.872_8.peg, 1297584.3.2752_10.peg